Lysine metabolism in Plesiomonas shigelloides NCTC10360
Subsystem of EMBL GEMs Plesiomonas shigelloides NCTC10360, a genome-scale metabolic model of Plesiomonas shigelloides NCTC10360. It holds 6 reactions and 3 genes.
The model file names no subsystems; reactions are grouped by the subsystem or pathway that their identifiers have in BiGG, VMH, KEGG or MetaCyc, so a group may be only a fragment of its pathway.

1. Lysine oxygenase, EC 1.13.12.2
   L-Lysine + O2 -> CO2 + H+ + H2O + 5-Aminopentanamide  (cytosol)

2. APENTAMAH, EC 3.5.1.30
   H2O + 5-Aminopentanamide -> 5-Aminopentanoate + Ammonia  (cytosol)

3. 5-aminopentanoate:2-oxoglutarate aminotransferase, EC 2.6.1.48
   2-Oxoglutarate + 5-Aminopentanoate <-> L-Glutamate + 5-Oxopentanoate  (cytosol)

4. Glutarate-semialdehyde:NAD+ oxidoreductase, EC 1.2.1.20
   H2O + NAD+ + 5-Oxopentanoate -> 2 H+ + NADH + Glutarate  (cytosol)
   Genes: cspE or WP_064977450.1

5. Glutaryl-CoA synthetase, EC 6.2.1.6
   ATP + CoA + Glutarate -> ADP + Phosphate + Glutaryl-CoA  (cytosol)
   Genes: sucD

6. Glutaryl-CoA dehydrogenase (citosol), EC 1.3.99.7
   FAD + H+ + Glutaryl-CoA -> Crotonoyl-CoA + CO2 + FADH2  (cytosol)

Genes: sucD, cspE, WP_064977450.1